1613.511 (emmamglass/ProbioticsAndWomensHealth): Pantothenate and CoA biosynthesis
Organism: Limosilactobacillus fermentum
10 reactions and 9 genes.
The model file names no subsystems; reactions are grouped by the subsystem or pathway that their identifiers have in BiGG, VMH, KEGG or MetaCyc, so a group may be only a fragment of its pathway.
Identifiers like lfr:LC40_1043 are KEGG genes, often of other species, which seem to stand in for this genome's matching genes.

- Pantetheine + ATP <=> Phosphopantetheine + ADP + H+ in the cytosol. ATP:pantothenate 4'-phosphotransferase (EC 2.7.1.33, 2.7.1.34), encoded by lfr:LC40_1043.
- ATP + Phosphopantetheine => Dephospho-CoA + PPi in the cytosol. Pantetheine-Phosphate Adenylyltransferase (EC 2.7.7.3), encoded by lfe:LAF_0606.
- ATP + Dephospho-CoA => ADP + CoA + H+ in the cytosol. Dephospho-Coa Kinase (EC 2.7.1.24), encoded by lff:LBFF_1429.
- PAN + ATP <=> 4-phosphopantothenate + ADP + H+ in the cytosol. ATP:pantothenate 4'-phosphotransferase (EC 2.7.1.33), encoded by lfr:LC40_1043.
- 4-phosphopantothenate + CTP + L-Cysteine => PPi + CMP + 2 H+ + (R)-4'-Phosphopantothenoyl-L-cysteine in the cytosol. (R)-4'-Phosphopantothenate:L-Cysteine Ligase (EC 6.3.2.5), encoded by lff:LBFF_1365.
- N-Pantothenoylcysteine + ATP <=> (R)-4'-Phosphopantothenoyl-L-cysteine + ADP + H+ in the cytosol. ATP:pantothenate 4'-phosphotransferase (EC 2.7.1.33), encoded by lfr:LC40_1043.
- (R)-4'-Phosphopantothenoyl-L-cysteine + H+ => CO2 + Phosphopantetheine in the cytosol. N-[(R)-4'-Phosphopantothenoyl]-L-cysteine carboxy-lyase (EC 4.1.1.36), encoded by lff:LBFF_1365.
- 2 Pyruvate + H+ => ALCTT + CO2 in the cytosol. Acetolactate Synthase (EC 2.2.1.6), encoded by lff:LBFF_1126.
- Pantoate + NADP <=> 2-Dehydropantoate + NADPH + H+ in the cytosol. (R)-Pantoate:NADP+ 2-oxidoreductase (EC 1.1.1.169), encoded by lfr:LC40_0240 or lfe:LAF_0742 or sdz:Asd1617_00381.
- apo-ACP + CoA <=> Adenosine 3-5-bisphosphate + ACP in the cytosol. CoA:apo-[acyl-carrier-protein] pantetheinephosphotransferase (EC 2.7.8.-, 2.7.8.7), encoded by lfe:LAF_0210.

Genes: lfr:LC40_1043, lff:LBFF_1126, lfe:LAF_0606, lfr:LC40_0240, lfe:LAF_0742, sdz:Asd1617_00381, lfe:LAF_0210, lff:LBFF_1429, lff:LBFF_1365